Nucleotide metabolism in an organism or community that the file does not name
Subsystem of Model Exported from COBRA Toolbox (emilpaulitz/PCM), a genome-scale metabolic model of an organism or community that the file does not name. It holds 36 reactions and 45 genes.

reaction | equation | compartment | EC | gene rule | PMID
N6-(1,2-dicarboxyethyl)AMP AMP-lyase (fumarate-forming) | adenylo-succinate => Adenosine 5-monophosphate + Fumarate | chloroplast | 4.3.2.2 | - | -
ATP:AMP phosphotransferase | Adenosine 5-triphosphate + Adenosine 5-monophosphate <=> 2 Adenosine 5-diphosphate | chloroplast | 2.7.4.3 | LOC120074646 or LOC120075431 | -
ATP:UMP phosphotransferase | Adenosine 5-triphosphate + Uridine 5-phosphate <=> Adenosine 5-diphosphate + Uridine diphosphate | chloroplast | 2.7.4.14, 2.7.4.22 | LOC120072549 or lcl_NC_052351.1_prot_XP_038880866.1_1373 | -
ATP:dAMP phosphotransferase | Adenosine 5-triphosphate + dAMP <=> Adenosine 5-diphosphate + dADP | chloroplast | 2.7.4.3 | LOC120074646 or LOC120075431 | -
ATP:GMP phosphotransferase | Adenosine 5-triphosphate + GMP <=> Adenosine 5-diphosphate + Guanosine diphosphate + 2 H+, proton | chloroplast | 2.7.4.8 | - | -
ATP:CMP phosphotransferase | Adenosine 5-triphosphate + Cytidine 5-monophosphate <=> Adenosine 5-diphosphate + CDP | chloroplast | 2.7.4.14, 2.7.4.25 | - | -
ATP:thymidine 5'-phosphotransferase | Adenosine 5-triphosphate + H+, proton + Thymidine => Adenosine 5-diphosphate + dTMP | chloroplast | 2.7.1.145, 2.7.1.21 | LOC120082462 | -
ATP:deoxyuridine 5'-phosphotransferase | Adenosine 5-triphosphate + H+, proton + Deoxyuridine => Adenosine 5-diphosphate + dUMP | chloroplast | 2.7.1.145, 2.7.1.21 | LOC120082462 | -
IMP:NAD+ oxidoreductase | H2O, water + NAD+ + H+, proton + Inosine 5-Monophosphate <=> NADH + Xanthosine 5'-phosphate | chloroplast | 1.1.1.205 | - | -
xanthosine 5'-phosphate phosphohydrolase | H2O, water + Xanthosine 5'-phosphate => Orthophosphate + 2 H+, proton + Xanthosine | chloroplast | 3.1.3.5 | lcl_NC_052360.1_prot_XP_038874481.1_2006 | -
dUTP nucleotidohydrolase | H2O, water + H+, proton + dUTP => Diphosphate, Pyrophosphate + dUMP | chloroplast | 3.6.1.23 | unknown gene | -
AMP:diphosphate phospho-D-ribosyltransferase | Diphosphate, Pyrophosphate + Adenosine 5-monophosphate <=> 5-Phosphoribosyl 1-pyrophosphate + Adenine | chloroplast | 2.4.2.7 | LOC120076675 | -
adenosine:phosphate alpha-D-ribosyltransferase | Orthophosphate + 2 H+, proton + Adenosine <=> Adenine + alpha-D-Ribose 1-phosphate | chloroplast | 2.4.2.1 | Potri.001G272700 or Potri.015G038800 or Potri.006G095000 or Potri.005G239900 or Potri.003G126800 or Potri.012G047600 or Potri.001G464400 or Potri.002G167800 or Potri.016G107300 or Potri.009G040200 or Potri.001G104600 or Potri.003G125400 or Potri.016G109300 or Potri.001G272800 or Potri.001G106100 or Potri.011G162500 or Potri.016G033200 or Potri.001G246900 or Potri.009G067200 or Potri.014G094900 or Potri.002G021800 or Potri.009G067100 or Potri.006G035400 | -
UMP:diphosphate phospho-alpha-D-ribosyltransferase | Diphosphate, Pyrophosphate + Uridine 5-phosphate <=> Uracil + 5-Phosphoribosyl 1-pyrophosphate | chloroplast | 2.4.2.9 | LOC120072557 | -
adenosine aminohydrolase | H2O, water + H+, proton + Adenosine => Ammonia + Inosine | chloroplast | 3.5.4.4 | Potri.011G000100 | -
inosine:phosphate alpha-D-ribosyltransferase | Orthophosphate + 2 H+, proton + Inosine => alpha-D-Ribose 1-phosphate + Hypoxanthine | chloroplast | 2.4.2.1 | Potri.001G272700 or Potri.015G038800 or Potri.006G095000 or Potri.005G239900 or Potri.003G126800 or Potri.012G047600 or Potri.001G464400 or Potri.002G167800 or Potri.016G107300 or Potri.009G040200 or Potri.001G104600 or Potri.003G125400 or Potri.016G109300 or Potri.001G272800 or Potri.001G106100 or Potri.011G162500 or Potri.016G033200 or Potri.001G246900 or Potri.009G067200 or Potri.014G094900 or Potri.002G021800 or Potri.009G067100 or Potri.006G035400 | -
inosine ribohydrolase | H2O, water + Inosine => D-Ribose + Hypoxanthine | chloroplast | 3.2.2.1, 3.2.2.2 | Potri.007G144600 or Potri.013G028500 or Potri.010G027000 or Potri.008G197400 or Potri.008G197500 | -
cytidine aminohydrolase | H2O, water + H+, proton + Cytidine => Ammonia + Uridine | chloroplast | 3.5.4.5 | Potri.006G150600 or Potri.018G066400 | -
ATP:uridine 5'-phosphotransferase | Adenosine 5-triphosphate + Uridine => Adenosine 5-diphosphate + H+, proton + Uridine 5-phosphate | chloroplast | 2.7.1.213, 2.7.1.48 | lcl_NC_052349.1_prot_XP_038880091.1_1902 | -
UTP:formate 2'-oxidoreductase | Formate + Uridine triphosphate + H+, proton => H2O, water + CO2, carbon dioxide + dUTP | chloroplast | 1.1.98.6 | - | -
ATP pyrophosphohydrolase | H2O, water + Adenosine 5-triphosphate => Diphosphate, Pyrophosphate + Adenosine 5-monophosphate + H+, proton | chloroplast | - | - | -
adenosine 5'-monophosphate phosphohydrolase | H2O, water + Adenosine 5-monophosphate => Orthophosphate + Adenosine | chloroplast | 3.1.3.5 | lcl_NC_052360.1_prot_XP_038874481.1_2006 | -
AMP aminohydrolase | H2O, water + Adenosine 5-monophosphate + H+, proton => Ammonia + Inosine 5-Monophosphate | chloroplast | 3.5.4.17, 3.5.4.6 | Potri.006G102000 or Potri.016G119300 or Potri.010G034800 | -
inosine 5'-monophosphate phosphohydrolase | H2O, water + Inosine 5-Monophosphate => Orthophosphate + Inosine | chloroplast | 3.1.3.5, 3.1.3.99 | lcl_NC_052360.1_prot_XP_038874481.1_2006 | -
guanosine:phosphate alpha-D-ribosyltransferase | Orthophosphate + 2 H+, proton + Guanosine => alpha-D-Ribose 1-phosphate + Guanine | chloroplast | 2.4.2.1, 2.4.2.15 | Potri.001G272700 or Potri.015G038800 or Potri.006G095000 or Potri.005G239900 or Potri.003G126800 or Potri.012G047600 or Potri.001G464400 or Potri.002G167800 or Potri.016G107300 or Potri.009G040200 or Potri.001G104600 or Potri.003G125400 or Potri.016G109300 or Potri.001G272800 or Potri.001G106100 or Potri.011G162500 or Potri.016G033200 or Potri.001G246900 or Potri.009G067200 or Potri.014G094900 or Potri.002G021800 or Potri.009G067100 or Potri.006G035400 | -
ATP:guanosine 5'-phosphotransferase | Adenosine 5-triphosphate + H+, proton + Guanosine => Adenosine 5-diphosphate + GMP | chloroplast | 2.7.1.73 | - | -
guanosine 5'-monophosphate phosphohydrolase | H2O, water + GMP => Orthophosphate + 2 H+, proton + Guanosine | chloroplast | 3.1.3.5 | lcl_NC_052360.1_prot_XP_038874481.1_2006 | -
deoxycytidine aminohydrolase | H2O, water + H+, proton + Deoxycytidine => Ammonia + Deoxyuridine | chloroplast | 3.5.4.5 | Potri.006G150600 or Potri.018G066400 | -
dCMP aminohydrolase | H2O, water + H+, proton + dCMP => Ammonia + dUMP | chloroplast | 3.5.4.12 | Potri.012G097800 or Potri.015G096400 | -
cytidine-5'-monophosphate phosphohydrolase | H2O, water + Cytidine 5-monophosphate => Orthophosphate + Cytidine | chloroplast | 3.1.3.5, 3.1.3.91 | lcl_NC_052360.1_prot_XP_038874481.1_2006 | -
ATP:cytidine 5'-phosphotransferase | Adenosine 5-triphosphate + Cytidine => Adenosine 5-diphosphate + Cytidine 5-monophosphate + H+, proton | chloroplast | 2.7.1.213, 2.7.1.48 | lcl_NC_052349.1_prot_XP_038880091.1_1902 | -
GTP:cytidine 5'-phosphotransferase | Guanosine triphosphate + Cytidine => Guanosine diphosphate + Cytidine 5-monophosphate + H+, proton | chloroplast | 2.7.1.48 | lcl_NC_052349.1_prot_XP_038880091.1_1902 | -
uridine 5'-monophosphate phosphohydrolase | H2O, water + Uridine 5-phosphate => Orthophosphate + Uridine | chloroplast | 3.1.3.5 | lcl_NC_052360.1_prot_XP_038874481.1_2006 | -
GTP:uridine 5'-phosphotransferase | Guanosine triphosphate + Uridine => Guanosine diphosphate + H+, proton + Uridine 5-phosphate | chloroplast | 2.7.1.48 | lcl_NC_052349.1_prot_XP_038880091.1_1902 | -
dCTP aminohydrolase | H2O, water + dCTP => Ammonia + 3 H+, proton + dUTP | chloroplast | 3.5.4.13 | - | -
xanthosine-5'-phosphate:ammonia ligase (AMP-forming) | Adenosine 5-triphosphate + Ammonia + Xanthosine 5'-phosphate => Diphosphate, Pyrophosphate + Adenosine 5-monophosphate + 2 H+, proton + GMP | chloroplast | 6.3.5.2 | - | -